Cardiolipin Biosynthesis CL(i-12:0/a-21:0/a-17:0/i-24:0)[rac] (SMP0424057)

Organism: Mus musculus
Category: Metabolite Pathway / Metabolic

Summary:
Cardiolipin (CL) is an important component of the inner mitochondrial membrane where it constitutes about 20% of the total lipid composition. It is essential for the optimal function of numerous enzymes that are involved in mitochondrial energy metabolism (Wikipedia). Cardiolipin biosynthesis occurs mainly in the mitochondria, but there also exists an alternative synthesis route for CDP-diacylglycerol that takes place in the endoplasmic reticulum. This second route may supplement this pathway. All membrane-localized enzymes are coloured dark green in the image. First, dihydroxyacetone phosphate (or glycerone phosphate) from glycolysis is used by the cytosolic enzyme glycerol-3-phosphate dehydrogenase [NAD(+)] to synthesize sn-glycerol 3-phosphate. Second, the mitochondrial outer membrane enzyme glycerol-3-phosphate acyltransferase esterifies an acyl-group to the sn-1 position of sn-glycerol 3-phosphate to form 1-acyl-sn-glycerol 3-phosphate (lysophosphatidic acid or LPA). Third, the enzyme 1-acyl-sn-glycerol-3-phosphate acyltransferase converts LPA into phosphatidic acid (PA or 1,2-diacyl-sn-glycerol 3-phosphate) by esterifying an acyl-group to the sn-2 position of the glycerol backbone. PA is then transferred to the inner mitochondrial membrane to continue cardiolipin synthesis. Fourth, magnesium-dependent phosphatidate cytidylyltransferase catalyzes the conversion of PA into CDP-diacylglycerol. Fifth, CDP-diacylglycerol--glycerol-3-phosphate 3-phosphatidyltransferase synthesizes phosphatidylglycerophosphate (PGP). Sixth, phosphatidylglycerophosphatase and protein-tyrosine phosphatase dephosphorylates PGP to form phosphatidylglycerol (PG). Last, cardiolipin synthase catalyzes the synthesis of cardiolipin by transferring a phosphatidyl group from a second CDP-diacylglycerol to PG. It requires a divalent metal cation cofactor.

Reactions among these elements:
1. Dihydroxyacetone phosphate + NADH => Glycerol 3-phosphate + NAD; enzyme: Glycerol-3-phosphate dehydrogenase [NAD(+)], cytoplasmic (Gpd1)
2. Isododecanoyl-CoA + Glycerol 3-phosphate => Coenzyme A + LysoPA(i-12:0/0:0); enzyme: Glycerol-3-phosphate acyltransferase
3. LysoPA(i-12:0/0:0) + Anteisoheneicosanoyl-CoA => PA(i-12:0/a-21:0) + Coenzyme A; enzyme: 1-Acyl-sn-glycerol-3-phosphate acyltransferase epsilon
4. Cytidine triphosphate + PA(i-12:0/a-21:0) => Pyrophosphate + CDP-DG(i-12:0/a-21:0); enzyme: Phosphatidate cytidylyltransferase 2
5. CDP-DG(i-12:0/a-21:0) + Glycerol 3-phosphate => PGP(i-12:0/a-21:0) + Cytidine monophosphate; enzyme: CDP-diacylglycerol--glycerol-3-phosphate 3-phosphatidyltransferase, mitochondrial

Proteins:
Glycerol-3-phosphate dehydrogenase [NAD(+)], cytoplasmic (Gpd1, P13707); Glycerol-3-phosphate dehydrogenase [NAD(+)], cytoplasmic (Gpd1, Q5DTS5); 1-Acyl-sn-glycerol-3-phosphate acyltransferase epsilon (Agpat5, Q9D1E8); 1-acyl-sn-glycerol-3-phosphate acyltransferase epsilon (Agpat5, Q8CGN6); Phosphatidate cytidylyltransferase 2 (Cds2, Q99L43); Phosphatidate cytidylyltransferase 2 (Cds2, Q6NSU1); CDP-diacylglycerol--glycerol-3-phosphate 3-phosphatidyltransferase, mitochondrial (Pgs1, Q8BHF7); CDP-diacylglycerol--glycerol-3-phosphate 3-phosphatidyltransferase, mitochondrial (Pgs1, Q8R4R7); Phosphatidylglycerophosphatase and protein-tyrosine phosphatase 1 (Ptpmt1, Q66GT5); Phosphatidylglycerophosphatase and protein-tyrosine phosphatase 1 (Ptpmt1, Q9D622); Glycerol-3-phosphate acyltransferase; Cardiolipin synthase

Genes in the diagram:
Gpam, Crls1

Metabolites:
Anteisoheneicosanoyl-CoA; CDP-DG(a-17:0/i-24:0); CDP-DG(i-12:0/a-21:0); Coenzyme A; Cytidine monophosphate; Cytidine triphosphate; Dihydroxyacetone phosphate; Glycerol 3-phosphate; Hydrogen Ion; Isododecanoyl-CoA; LysoPA(i-12:0/0:0); NAD; NADH; PA(i-12:0/a-21:0); PG(16:0/16:0); PGP(i-12:0/a-21:0); Phosphate; Pyrophosphate; Water

References:
PMID 3027100, PMID 3755721, PMID 3015943, PMID 1721057, PMID 16682971, PMID 16141072